06_mko_excel_model (xinlia/BuildGEM): Valine, leucine, and isoleucine metabolism
Organism: Methylomonas koyamae
14 reactions.
The model file names no subsystems; reactions are grouped by the subsystem or pathway that their identifiers have in BiGG, VMH, KEGG or MetaCyc, so a group may be only a fragment of its pathway.

1. L-threonine deaminase, EC 4.3.1.19
   L-Threonine -> 2-Oxobutanoate + Ammonium  (cytosol)

2. 2-aceto-2-hydroxybutanoate synthase, EC 2.2.1.6
   2-Oxobutanoate + H+ + Pyruvate -> (S)-2-Aceto-2-hydroxybutanoate + CO2  (cytosol)

3. Ketol-acid reductoisomerase (2,3-dihydroxy-3-methylbutanoate), EC 1.1.1.383, 1.1.1.86
   (R)-2,3-Dihydroxy-3-methylbutanoate + NADP+ -> (S)-2-Acetolactate + H+ + NADPH  (cytosol)

4. Acetolactate synthase, EC 2.2.1.6
   H+ + 2 Pyruvate -> (S)-2-Acetolactate + CO2  (cytosol)

5. Valine transaminase, EC 2.6.1.42, 2.6.1.6
   2-Oxoglutarate + L-Valine <-> 3-Methyl-2-oxobutanoate + L-Glutamate  (cytosol)

6. 2-isopropylmalate synthase, EC 2.3.3.13
   3-Methyl-2-oxobutanoate + Acetyl-CoA + H2O -> 3-Carboxy-3-hydroxy-4-methylpentanoate + CoA + H+  (cytosol)

7. 2-isopropylmalate hydratase, EC 4.2.1.33
   2-Isopropylmaleate + H2O <-> 3-Carboxy-3-hydroxy-4-methylpentanoate  (cytosol)

8. Dihydroxy-acid dehydratase (2,3-dihydroxy-3-methylbutanoate), EC 4.2.1.9
   (R)-2,3-Dihydroxy-3-methylbutanoate -> 3-Methyl-2-oxobutanoate + H2O  (cytosol)

9. 3-isopropylmalate dehydratase, EC 4.2.1.33
   3-Carboxy-2-hydroxy-4-methylpentanoate <-> 2-Isopropylmaleate + H2O  (cytosol)

10. Isoleucine transaminase, EC 2.6.1.42
   2-Oxoglutarate + L-Isoleucine -> (S)-3-Methyl-2-oxopentanoate + L-Glutamate  (cytosol)

11. 3-isopropylmalate dehydrogenase, EC 1.1.1.85
   3-Carboxy-2-hydroxy-4-methylpentanoate + NAD+ <-> 3-Carboxy-4-methyl-2-oxopentanoate + H+ + NADH  (cytosol)

12. 2-Oxo-4-methyl-3-carboxypentanoate decarboxylation, EC 1.1.1.85
   3-Carboxy-4-methyl-2-oxopentanoate + H+ -> 4-Methyl-2-oxopentanoate + CO2  (cytosol)

13. Dihydroxy-acid dehydratase (2,3-dihydroxy-3-methylpentanoate), EC 4.2.1.9
   (R)-2,3-Dihydroxy-3-methylpentanoate -> (S)-3-Methyl-2-oxopentanoate + H2O  (cytosol)

14. Leucine transaminase, EC 2.6.1.42, 2.6.1.6, 2.6.1.67
   2-Oxoglutarate + L-Leucine -> 4-Methyl-2-oxopentanoate + L-Glutamate  (cytosol)